A KEGG organism pathway
Organism: Maribacter sp. 1_2014MBL_MicDiv (Prokaryotes > Bacteria > Bacteroidota > Maribacter)
Projected from a reference pathway through KEGG orthologs, so not all of it need apply to this organism.

[Reactions]
  O-1-Alk-1-enyl-2-acyl-sn-glycero-3-phosphoethanolamine => 1-(1-Alkenyl)-sn-glycero-3-phosphoethanolamine. O-1-Alk-1-enyl-2-acyl-sn-glycero-3-phosphoethanolamine + H2O <=> 1-(1-Alkenyl)-sn-glycero-3-phosphoethanolamine + Carboxylate (R07379, EC 3.1.1.4). Catalysed by phospholipase A1/A2: YQ22_12410.
  1-Radyl-2-acyl-sn-glycero-3-phosphocholine => 1-Organyl-2-lyso-sn-glycero-3-phosphocholine. 1-Radyl-2-acyl-sn-glycero-3-phosphocholine + H2O <=> 1-Organyl-2-lyso-sn-glycero-3-phosphocholine + Carboxylate (R07387, EC 3.1.1.4). Catalysed by phospholipase A1/A2: YQ22_12410.

This pathway is Ether lipid metabolism - Maribacter sp. 1_2014MBL_MicDiv.
KEGG pathway marm00565
Class: Metabolism > Lipid metabolism
